Pathway: Amino sugar and nucleotide sugar metabolism - Streptococcus pneumoniae 670-6B (serotype 6B)
KEGG pathway snb00520
Organism: Streptococcus pneumoniae 670-6B (serotype 6B) (Prokaryotes > Bacteria > Bacilli > Streptococcus)
Genes are placed on KEGG's reference pathway by orthology. The organism may not use every step.
Class: Metabolism > Glycan biosynthesis and metabolism

## UDP-MurNAc biosynthesis, Fru-6P => UDP-MurNAc (module M00995, complete in this genome)
1) D-Fructose 6-phosphate => D-Glucosamine 6-phosphate. L-Glutamine + D-Fructose 6-phosphate <=> L-Glutamate + D-Glucosamine 6-phosphate (R00768, EC 2.6.1.16). Catalysed by glutamine---fructose-6-phosphate transaminase (isomerizing): glmS (SP670_0339).
2) D-Glucosamine 6-phosphate <=> alpha-D-Glucosamine 1-phosphate. alpha-D-Glucosamine 1-phosphate <=> D-Glucosamine 6-phosphate (R02060, EC 5.4.2.10). Catalysed by phosphoglucosamine mutase: glmM (SP670_1645).
3) alpha-D-Glucosamine 1-phosphate => N-Acetyl-alpha-D-glucosamine 1-phosphate. Acetyl-CoA + alpha-D-Glucosamine 1-phosphate <=> CoA + N-Acetyl-alpha-D-glucosamine 1-phosphate (R05332, EC 2.3.1.157). Catalysed by bifunctional UDP-N-acetylglucosamine pyrophosphorylase / glucosamine-1-phosphate N-acetyltransferase: glmU (SP670_1332).
4) N-Acetyl-alpha-D-glucosamine 1-phosphate => UDP-N-acetyl-alpha-D-glucosamine. UTP + N-Acetyl-alpha-D-glucosamine 1-phosphate <=> Diphosphate + UDP-N-acetyl-alpha-D-glucosamine (R00416, EC 2.7.7.23). Catalysed by bifunctional UDP-N-acetylglucosamine pyrophosphorylase / glucosamine-1-phosphate N-acetyltransferase: glmU.
5) UDP-N-acetyl-alpha-D-glucosamine => UDP-N-acetyl-3-(1-carboxyvinyl)-D-glucosamine. Phosphoenolpyruvate + UDP-N-acetyl-alpha-D-glucosamine <=> UDP-N-acetyl-3-(1-carboxyvinyl)-D-glucosamine + Orthophosphate (R00660, EC 2.5.1.7). Catalysed by UDP-N-acetylglucosamine 1-carboxyvinyltransferase: SP670_1257, SP670_2044.
6) UDP-N-acetyl-3-(1-carboxyvinyl)-D-glucosamine => UDP-N-acetylmuramate. UDP-N-acetylmuramate + NAD+ <=> UDP-N-acetyl-3-(1-carboxyvinyl)-D-glucosamine + NADH + H+ (R03191, EC 1.3.1.98). Catalysed by UDP-N-acetylmuramate dehydrogenase: murB (SP670_0907). Alternatively: UDP-N-acetylmuramate + NADP+ <=> UDP-N-acetyl-3-(1-carboxyvinyl)-D-glucosamine + NADPH + H+ (R03192, EC 1.3.1.98). Catalysed by UDP-N-acetylmuramate dehydrogenase: murB.

## UDP-Glc biosynthesis, Glc => UDP-Glc (module M00549, complete in this genome)
1) alpha-D-Glucose => alpha-D-Glucose 6-phosphate. ATP + alpha-D-Glucose <=> ADP + alpha-D-Glucose 6-phosphate (R01786, EC 2.7.1.2). Catalysed by glucokinase: SP670_0727.
2) alpha-D-Glucose 6-phosphate <=> D-Glucose 1-phosphate. D-Glucose 1-phosphate <=> alpha-D-Glucose 6-phosphate (R00959, EC 5.4.2.2). Catalysed by phosphoglucomutase: SP670_0799.
3) D-Glucose 1-phosphate <=> UDP-glucose. UTP + D-Glucose 1-phosphate <=> Diphosphate + UDP-glucose (R00289, EC 2.7.7.9). Catalysed by UTP--glucose-1-phosphate uridylyltransferase: galU (SP670_2232).

## UDP-Gal biosynthesis, Gal => UDP-Gal (module M00554, complete in this genome)
1) alpha-D-Galactose => alpha-D-Galactose 1-phosphate. ATP + alpha-D-Galactose <=> ADP + alpha-D-Galactose 1-phosphate (R01092, EC 2.7.1.6). Catalysed by galactokinase: galK (SP670_1928).
2) alpha-D-Galactose 1-phosphate <=> UDP-alpha-D-galactose. UDP-glucose + alpha-D-Galactose 1-phosphate <=> D-Glucose 1-phosphate + UDP-alpha-D-galactose (R00955, EC 2.7.7.12). Catalysed by UDPglucose--hexose-1-phosphate uridylyltransferase: SP670_1904, SP670_1927.

## Further reactions
* UDP-glucose => UDP-glucuronate. UDP-glucose + H2O + 2 NAD+ <=> UDP-glucuronate + 2 NADH + 2 H+ (R00286, EC 1.1.1.22). Catalysed by UDPglucose 6-dehydrogenase: ugd (SP670_0220).
* D-Fructose 6-phosphate <=> D-Mannose 6-phosphate. D-Mannose 6-phosphate <=> D-Fructose 6-phosphate (R00772, EC 5.3.1.8). Catalysed by mannose-6-phosphate isomerase: manA (SP670_0786).
* UDP-glucose <=> UDP-alpha-D-galactose (R00291, EC 5.1.3.2). Catalysed by UDP-glucose 4-epimerase: SP670_1691, SP670_1903, SP670_1942.
* D-Glucosamine 6-phosphate => D-Fructose 6-phosphate. D-Glucosamine 6-phosphate + H2O <=> D-Fructose 6-phosphate + Ammonia (R00765, EC 3.5.99.6). Catalysed by glucosamine-6-phosphate deaminase: SP670_0882.
* N-Acetyl-D-mannosamine 6-phosphate <=> N-Acetyl-D-glucosamine 6-phosphate. N-Acetyl-D-glucosamine 6-phosphate <=> N-Acetyl-D-mannosamine 6-phosphate (R02087, EC 5.1.3.9). Catalysed by N-acylglucosamine-6-phosphate 2-epimerase: SP670_0946, SP670_1771.
* N-Acetyl-D-glucosamine 6-phosphate => D-Glucosamine 6-phosphate. N-Acetyl-D-glucosamine 6-phosphate + H2O <=> D-Glucosamine 6-phosphate + Acetate (R02059, EC 3.5.1.25). Catalysed by N-acetylglucosamine-6-phosphate deacetylase: nagA (SP670_2195).
* Chitobiose => N-Acetyl-D-glucosamine. Chitobiose + H2O <=> 2 N-Acetyl-D-glucosamine (R00022, EC 3.2.1.52). Catalysed by hexosaminidase: SP670_0135, SP670_2287.
* alpha-D-Glucose 6-phosphate <=> beta-D-Fructose 6-phosphate (R02740, EC 5.3.1.9). Catalysed by glucose-6-phosphate isomerase: pgi (SP670_2211).
* alpha-D-Glucose 6-phosphate <=> D-Fructose 6-phosphate (R13199, EC 5.3.1.9). Catalysed by glucose-6-phosphate isomerase: pgi.
* D-Glucose 1-phosphate <=> ADP-glucose. ATP + D-Glucose 1-phosphate <=> Diphosphate + ADP-glucose (R00948, EC 2.7.7.27). Catalysed by glucose-1-phosphate adenylyltransferase: glgD (SP670_1216), glgC (SP670_1217).
* D-Glucose 1-phosphate => dTDP-glucose. dTTP + D-Glucose 1-phosphate <=> Diphosphate + dTDP-glucose (R02328, EC 2.7.7.24). Catalysed by glucose-1-phosphate thymidylyltransferase: rfbA (SP670_0428).
* D-Mannose => D-Mannose 6-phosphate. Protein N(pi)-phospho-L-histidine + D-Mannose <=> Protein histidine + D-Mannose 6-phosphate (R02630, EC 2.7.1.191). Catalysed by mannose PTS system EIIA component: SP670_0141; mannose PTS system EIIAB component: SP670_0356; mannose PTS system EIIC component: SP670_0139, SP670_0355; mannose PTS system EIID component: SP670_0140, SP670_0354.
* D-Fructose => D-Fructose 6-phosphate. ATP + D-Fructose <=> ADP + D-Fructose 6-phosphate (R00760, EC 2.7.1.4). Catalysed by fructokinase: SP670_1814.
* D-Glucose => alpha-D-Glucose 6-phosphate. Protein N(pi)-phospho-L-histidine + D-Glucose <=> Protein histidine + alpha-D-Glucose 6-phosphate (R02738, EC 2.7.1.199). Catalysed by glucose PTS system EIICB or EIICBA component: SP670_1770.
* N-Acetyl-D-galactosamine => N-Acetyl-D-galactosamine 6-phosphate. N-Acetyl-D-galactosamine + Protein N(pi)-phospho-L-histidine <=> N-Acetyl-D-galactosamine 6-phosphate + Protein histidine (R08366, EC 2.7.1.-). Catalysed by N-acetylgalactosamine PTS system EIIA component: SP670_0390; N-acetylgalactosamine PTS system EIIB component: SP670_0392; N-acetylgalactosamine PTS system EIIC component: SP670_0393; N-acetylgalactosamine PTS system EIID component: SP670_0394.
* D-Galactosamine => D-Galactosamine 6-phosphate. D-Galactosamine + Protein N(pi)-phospho-L-histidine <=> D-Galactosamine 6-phosphate + Protein histidine (R08367, EC 2.7.1.-). Catalysed by N-acetylgalactosamine PTS system EIIA component: SP670_0390.

## Modules complete in this genome
* UDP-Glc biosynthesis, Glc => UDP-Glc (M00549)
* UDP-Gal biosynthesis, Gal => UDP-Gal (M00554)
* UDP-GlcNAc biosynthesis, prokaryotes, Fru-6P => UDP-GlcNAc (M00909)
* UDP-MurNAc biosynthesis, Fru-6P => UDP-MurNAc (M00995)
